One subsystem of 817.86 (emmamglass/PATHGENN), a genome-scale metabolic model of Bacteroides fragilis: 28 reactions and 60 genes.
The model file names no subsystems; reactions are grouped by the subsystem or pathway that their identifiers have in BiGG, VMH, KEGG or MetaCyc, so a group may be only a fragment of its pathway.
Identifiers like grs:C7S20_18485 are KEGG genes, often of other species, which seem to stand in for this genome's matching genes.

- Chitobiose + H2O <-> 2 N-Acetyl-beta-D-glucosamine in the cytosol. chitobiose N-acetylglucosaminohydrolase (EC 3.2.1.52), encoded by grs:C7S20_18485 or bfr:BF1736 or hhd:HBHAL_2473 or ark:D6B99_12610 or gdj:Gdia_1396 or bfr:BF0740 or fgg:FSB75_00750 or bfs:BF9343_0321 or rbar:AWN76_000305 or bfs:BF9343_0914 or bfs:BF9343_3002 or pth:PTH_2281 or sor:SOR_1642 or tfo:BFO_0004 or bfs:BF9343_3511 or ssut:TL13_1157 or abra:BN85314460 or bfs:BF9343_2106 or bfs:BF9343_2999 or bfb:VU15_07365 or ecog:FIV45_17100.
- N-Acetyl-beta-D-glucosamine <-> N-Acetyl-D-mannosamine in the cytosol. N-acetyl-D-glucosamine 2-epimerase (EC 5.1.3.8), encoded by bfg:BF638R_1717.
- 5-acetamido-3,5-dideoxy-D-glycero-beta-D-galacto-non-2-ulopyranosonate <-> N-Acetyl-D-mannosamine + Pyruvate in the cytosol. N-Acetylneuraminate pyruvate-lyase (N-acetyl-D-mannosamine-forming) (EC 4.1.3.3), encoded by bfr:BF3940 or bfr:BF1706.
- CDP-4-dehydro-3,6-dideoxy-D-glucose + H2O + NAD <-> CDP-4-dehydro-6-deoxy-D-glucose + NADH + H+ in the cytosol. CDP-4-dehydro-3,6-dideoxy-D-glucose:NAD+ 3-oxydoreductase (EC 1.17.1.1), encoded by bfg:BF638R_3486 or bfs:BF9343_2523.
- H2O + NADP + CDP-4-dehydro-3,6-dideoxy-D-glucose <-> NADPH + H+ + CDP-4-dehydro-6-deoxy-D-glucose in the cytosol. CDP-4-dehydro-3,6-dideoxy-D-glucose:NADP+ 3-oxydoreductase (EC 1.17.1.1), encoded by bfg:BF638R_3486 or bfs:BF9343_2523.
- UDP-L-Ara4FN + H+ + Undecaprenylphosphate <-> Undecaprenyl phosphate alpha-L-Ara4FN + UDP in the cytosol. Udp-4-Deoxy-4-Formamido-L-Arabinose:Undecaprenyl-Phosphate 4-Deoxy-4-Formamido-L-Arabinosyltransferase (EC 2.4.2.-, 2.7.8.30), encoded by dbr:Deba_2097.
- GLUM + ATP <-> D-Glucosamine phosphate + ADP + H+ in the cytosol. Atp:D-Glucosamine 6-Phosphotransferase (EC 2.7.1.1, 2.7.1.8), encoded by pgi:PG_1100 or bfr:BF2523.
- N-Acetyl-D-glucosamine 6-phosphate + H2O <-> Acetate + D-Glucosamine phosphate in the cytosol. N-Acetyl-D-glucosamine-6-phosphate amidohydrolase (EC 3.5.1.25), encoded by bfr:BF2735 or bfr:BF3115.
- H2O + D-Glucosamine phosphate <-> NH3 + 6-O-phosphonato-beta-D-fructofuranose in the cytosol. D-Glucosamine-6-Phosphate Aminohydrolase (Ketol Isomerizing) (EC 3.5.99.6), encoded by bfs:BF9343_2867 or bfr:BF0984.
- NADPH + H+ + CDP-4-dehydro-3,6-dideoxy-D-glucose <-> CDPparatose + NADP in the cytosol. rxn02974 (EC 1.-.-.-, 1.1.1.342), encoded by sgy:Sgly_2642.
- CDPparatose <-> CDPtyvelose in the cytosol. CDP-3,6-dideoxy-D-glucose 2-epimerase (EC 5.1.3.10), encoded by bfs:BF9343_2519.
- UDP-N-acetylglucosamine -> UDP-2-acetamido-2,6-dideoxy-beta-L-arabino-4-hexulose + H2O in the cytosol. Udp-N-Acetylglucosamine Hydro-Lyase (Inverting; Udp-2-Acetamido-2,6-Dideoxy-Beta-L-Arabino-Hexos-4-Ulose-Forming) (EC 4.2.1.115), encoded by osp:Odosp_0119 or nct:NMSP_0142 or halp:DOS48_05285.
- UDP-2-acetamido-4-amino-2,4,6-trideoxy-beta-L-altrose + 2-Oxoglutarate <-> L-Glutamate + UDP-2-acetamido-2,6-dideoxy-beta-L-arabino-4-hexulose in the cytosol. Udp-4-Amino-4,6-Dideoxy-N-Acetyl-Beta-L-Altrosamine:2-Oxoglutarate Aminotransferase (EC 2.6.1.92), encoded by mcub:MCBB_1288 or cni:Calni_0710.
- UDP-L-Ara4O + L-Glutamate <-> UDP-L-Ara4N + 2-Oxoglutarate in the cytosol. rxn07474 (EC 2.6.1.87, 2.6.1.92), encoded by slim:SCL_0152 or cvc:BKX93_16865 or chro:CXB49_18525.
- UDP-N-acetylglucosamine + Phosphoenolpyruvate -> UDP-N-acetylglucosamine enolpyruvate + Phosphate in the cytosol. Phosphoenolpyruvate:Udp-N-Acetyl-D-Glucosamine 1-Carboxyvinyl-Transferase (EC 2.5.1.7), encoded by bfr:BF3702.
- NADP + UDP-MurNAc <-> NADPH + H+ + UDP-N-acetylglucosamine enolpyruvate in the cytosol. UDP-N-acetylmuramate:NADP+ oxidoreductase (EC 1.1.1.158, 1.3.1.98), encoded by bfr:BF2985.
- UDP-MurNAc + NAD <-> NADH + H+ + UDP-N-acetylglucosamine enolpyruvate in the cytosol. UDP-N-acetylmuramate:NADP+ oxidoreductase (EC 1.1.1.158, 1.3.1.98), encoded by bfr:BF2985.
- UDP-N-acetylglucosamine <-> UDP-N-acetyl-D-mannosamine in the cytosol. UDP-N-acetyl-D-glucosamine 2-epimerase (EC 5.1.3.14), encoded by bfs:BF9343_4189 or bfb:VU15_08050.
- H2O + 2 NAD + UDP-N-acetyl-D-mannosamine <-> UDP-N-acetyl-D-mannosaminouronate + 2 NADH + 3 H+ in the cytosol. UDP-N-acetyl-D-mannosamine:NAD+ 1-oxidoreductase (EC 1.1.1.-, 1.1.1.336), encoded by bfr:BF4510.
- UDP-N-acetyl-D-galactosamine + H2O + 2 NAD <-> UDP-N-acetyl-D-galactosaminuronic acid + 2 NADH + 3 H+ in the cytosol. rxn04703 (EC 1.1.1.-), encoded by bfr:BF1441.
- N-Acetylmuramate + Protein N-pros-phosphohistidine <-> Protein histidine + 2-acetamido-3-O-[(1R)-1-carboxylatoethyl]-2-deoxy-6-O-phosphonato-beta-D-glucopyranose in the cytosol. Protein-N(pai)-phosphohistidine:sugar N(pai)-phosphotransferase (EC 2.7.1.69), encoded by rpy:Y013_08670.
- 2-acetamido-3-O-[(1R)-1-carboxylatoethyl]-2-deoxy-6-O-phosphonato-beta-D-glucopyranose + H2O <-> D-Lactate + N-Acetyl-D-glucosamine 6-phosphate in the cytosol. N-Acetylmuramate 6-Phosphate Hydro-Lyase (N-Acetyl-D-Glucosamine 6-Phosphate Forming) (EC 4.2.1.126), encoded by bfs:BF9343_0358.
- 5-acetamido-3,5-dideoxy-D-glycero-beta-D-galacto-non-2-ulopyranosonate + CTP -> CMP-N-acetylneuraminate + PPi + H+ in the cytosol. CTP:N-acetylneuraminate cytidylyltransferase (EC 2.7.7.43), encoded by ag:WP_005897387 or cje:Cj1143 or asi:ASU2_01190 or bfb:VU15_18210.
- NeuNGc + CTP -> CMP-NeuNGc + PPi + H+ in the cytosol. Ctp:N-Glycoloylneuraminate Cytidylyltransferase (EC 2.7.7.43), encoded by ag:WP_005897387 or cje:Cj1143 or asi:ASU2_01190 or bfb:VU15_18210.
- CDP-glucose -> CDP-4-dehydro-6-deoxy-D-glucose + H2O in the cytosol. CDPglucose 4,6-hydro-lyase (EC 4.2.1.45), encoded by bfs:BF9343_2521 or bfg:BF638R_2596.
- UDP-2,4-bis(acetamido)-2,4,6-trideoxy-beta-L-altropyranose + H2O <-> 2,4-Bis(acetamido)-2,4,6-trideoxy-beta-L-altropyranose + UDP in the cytosol. UDP-2,4-bis(acetamido)-2,4,6-trideoxy-beta-L-altropyranose hydrolase (EC 3.6.1.57), encoded by tid:Thein_0448.
- 2,4-Bis(acetamido)-2,4,6-trideoxy-beta-L-altropyranose + H2O + Phosphoenolpyruvate -> 5,7-Bis(acetylamino)-3,5,7,9-tetradeoxy-L-glycero-alpha-L-manno-2-nonulopyranosonic acid + Phosphate in the cytosol. phosphoenolpyruvate:2,4-bis(acetylamino)-2,4,6-trideoxy-beta-L-altropyranose transferase (phosphate-hydrolysing, 2,7-acetylamino-transfering, 2-carboxy-2-oxoethyl-forming) (EC 2.5.1.97), encoded by tmar:MARIT_1555.
- CTP + 5,7-Bis(acetylamino)-3,5,7,9-tetradeoxy-L-glycero-alpha-L-manno-2-nonulopyranosonic acid -> CMP-5,7-diacetamido-3,5,7,9-tetradeoxy-L-glycero-alpha-L-manno-non-2-ulopyranosonate + PPi + H+ in the cytosol. CTP:pseudaminate cytidylyltransferase (EC 2.7.7.81), encoded by pko:PKOR_19545.

Subsystem: Amino sugar and nucleotide sugar metabolism